A KEGG organism pathway
Organism: Gardnerella vaginalis HMP9231 (Prokaryotes > Bacteria > Actinomycetota > Gardnerella)
Genes are placed on KEGG's reference pathway by orthology. The organism may not use every step.

Reaction sequence 1
1. beta-D-Glucose 6-phosphate => D-Glucono-1,5-lactone 6-phosphate. beta-D-Glucose 6-phosphate + NADP+ <=> D-Glucono-1,5-lactone 6-phosphate + NADPH + H+ (R02736, EC 1.1.1.363, 1.1.1.49). Catalysed by glucose-6-phosphate 1-dehydrogenase: zwf (HMPREF9231_0195). Alternatively: beta-D-Glucose 6-phosphate + NAD+ <=> D-Glucono-1,5-lactone 6-phosphate + NADH + H+ (R10907, EC 1.1.1.363). Catalysed by glucose-6-phosphate 1-dehydrogenase: zwf.
2. D-Glucono-1,5-lactone 6-phosphate => 6-Phospho-D-gluconate. D-Glucono-1,5-lactone 6-phosphate + H2O <=> 6-Phospho-D-gluconate (R02035, EC 3.1.1.31). Catalysed by 6-phosphogluconolactonase: pgl (HMPREF9231_0193).
3. 6-Phospho-D-gluconate => D-Ribulose 5-phosphate. 6-Phospho-D-gluconate + NADP+ <=> D-Ribulose 5-phosphate + CO2 + NADPH + H+ (R01528, EC 1.1.1.44). Catalysed by 6-phosphogluconate dehydrogenase: gnd (HMPREF9231_0192), gnd (HMPREF9231_1258). Alternatively: 6-Phospho-D-gluconate + NAD+ <=> D-Ribulose 5-phosphate + CO2 + NADH + H+ (R10221, EC 1.1.1.343). Catalysed by 6-phosphogluconate dehydrogenase: gnd.
4. D-Ribulose 5-phosphate <=> D-Xylulose 5-phosphate (R01529, EC 5.1.3.1). Catalysed by ribulose-phosphate 3-epimerase: rpe (HMPREF9231_0758).
5. From the product of step 3: D-Ribulose 5-phosphate <=> D-Ribose 5-phosphate. D-Ribose 5-phosphate <=> D-Ribulose 5-phosphate (R01056, EC 5.3.1.6). Catalysed by ribose 5-phosphate isomerase A: rpiA (HMPREF9231_1170).
6. D-Ribose 5-phosphate + D-Xylulose 5-phosphate <=> Sedoheptulose 7-phosphate + D-Glyceraldehyde 3-phosphate. Sedoheptulose 7-phosphate + D-Glyceraldehyde 3-phosphate <=> D-Ribose 5-phosphate + D-Xylulose 5-phosphate (R01641, EC 2.2.1.1). Catalysed by transketolase: tkt (HMPREF9231_0780).
7. Sedoheptulose 7-phosphate + D-Glyceraldehyde 3-phosphate <=> D-Erythrose 4-phosphate + D-Fructose 6-phosphate (R08575, EC 2.2.1.2). Catalysed by transaldolase: tal (HMPREF9231_0781).
8. D-Erythrose 4-phosphate + D-Xylulose 5-phosphate <=> D-Fructose 6-phosphate + D-Glyceraldehyde 3-phosphate. D-Fructose 6-phosphate + D-Glyceraldehyde 3-phosphate <=> D-Erythrose 4-phosphate + D-Xylulose 5-phosphate (R01067, EC 2.2.1.1). Catalysed by transketolase: tkt.
9. D-Fructose 6-phosphate <=> alpha-D-Glucose 6-phosphate. alpha-D-Glucose 6-phosphate <=> D-Fructose 6-phosphate (R13199, EC 5.3.1.9). Catalysed by glucose-6-phosphate isomerase: pgi (HMPREF9231_0314).
10. alpha-D-Glucose 6-phosphate <=> beta-D-Glucose 6-phosphate (R02739, EC 5.3.1.9). Catalysed by glucose-6-phosphate isomerase: pgi.

Reaction sequence 2
1. Glycerone phosphate <=> D-Glyceraldehyde 3-phosphate. D-Glyceraldehyde 3-phosphate <=> Glycerone phosphate (R01015, EC 5.3.1.1). Catalysed by triosephosphate isomerase (TIM): tpiA (HMPREF9231_0795).
2. D-Glyceraldehyde 3-phosphate <=> 3-Phospho-D-glyceroyl phosphate. D-Glyceraldehyde 3-phosphate + Orthophosphate + NAD+ <=> 3-Phospho-D-glyceroyl phosphate + NADH + H+ (R01061, EC 1.2.1.12). Catalysed by glyceraldehyde 3-phosphate dehydrogenase (phosphorylating): gap (HMPREF9231_0370).
3. 3-Phospho-D-glyceroyl phosphate <=> 3-Phospho-D-glycerate. ATP + 3-Phospho-D-glycerate <=> ADP + 3-Phospho-D-glyceroyl phosphate (R01512, EC 2.7.2.3). Catalysed by phosphoglycerate kinase: pgk (HMPREF9231_0796).
4. 3-Phospho-D-glycerate <=> 2-Phospho-D-glycerate. 2-Phospho-D-glycerate <=> 3-Phospho-D-glycerate (R01518, EC 5.4.2.11). Catalysed by 2,3-bisphosphoglycerate-dependent phosphoglycerate mutase: HMPREF9231_1017.
5. 2-Phospho-D-glycerate <=> Phosphoenolpyruvate. 2-Phospho-D-glycerate <=> Phosphoenolpyruvate + H2O (R00658, EC 4.2.1.11). Catalysed by enolase 1/2/3: eno (HMPREF9231_0846).
6. Phosphoenolpyruvate => Pyruvate. ATP + Pyruvate <=> ADP + Phosphoenolpyruvate (R00200, EC 2.7.1.40). Catalysed by pyruvate kinase: pyk (HMPREF9231_0596).

Reaction sequence 3
1. L-Serine => O-Acetyl-L-serine. L-Serine + Acetyl-CoA <=> O-Acetyl-L-serine + CoA (R00586, EC 2.3.1.30). Catalysed by serine O-acetyltransferase: HMPREF9231_0552.
2. O-Acetyl-L-serine + Hydrogen sulfide => L-Cysteine. O-Acetyl-L-serine + Hydrogen sulfide <=> L-Cysteine + Acetate (R00897, EC 2.5.1.47). Catalysed by cysteine synthase: cysK (HMPREF9231_0553).

Reaction sequence 4
1. Acetyl-CoA <=> Acetyl phosphate. Acetyl-CoA + Orthophosphate <=> CoA + Acetyl phosphate (R00230, EC 2.3.1.8). Catalysed by phosphate acetyltransferase: pta (HMPREF9231_0975).
2. Acetyl phosphate <=> Acetate. ATP + Acetate <=> ADP + Acetyl phosphate (R00315, EC 2.7.2.1). Catalysed by acetate kinase: ackA (HMPREF9231_0976).

Reaction sequence 5 (genes listed for only part of it)
1. alpha-D-Glucose => alpha-D-Glucose 6-phosphate. ATP + alpha-D-Glucose <=> ADP + alpha-D-Glucose 6-phosphate (R01786, EC 2.7.1.2). Catalysed by glucokinase: HMPREF9231_0053, HMPREF9231_0673. Alternatively: Polyphosphate + alpha-D-Glucose <=> Polyphosphate + alpha-D-Glucose 6-phosphate (R02189, EC 2.7.1.63). Catalysed by polyphosphate glucokinase: HMPREF9231_0774.
2. alpha-D-Glucose 6-phosphate <=> D-Fructose 6-phosphate. Reaction R13199 (pgi), as in step 9 of reaction sequence 1.
3. D-Fructose 6-phosphate => D-Fructose 1,6-bisphosphate. Reaction R00756 or R05805. No gene is listed for this step.
4. D-Fructose 1,6-bisphosphate <=> Glycerone phosphate + D-Glyceraldehyde 3-phosphate (R01068, EC 4.1.2.13). Catalysed by fructose-bisphosphate aldolase, class II: fbaA (HMPREF9231_1338).
5. Glycerone phosphate <=> D-Glyceraldehyde 3-phosphate. Reaction R01015 (tpiA), as in step 1 of reaction sequence 2.
6. D-Glyceraldehyde 3-phosphate <=> 3-Phospho-D-glyceroyl phosphate. Reaction R01061 (gap), as in step 2 of reaction sequence 2.
7. 3-Phospho-D-glyceroyl phosphate <=> 3-Phospho-D-glycerate. Reaction R01512 (pgk), as in step 3 of reaction sequence 2.
8. 3-Phospho-D-glycerate <=> 2-Phospho-D-glycerate. Reaction R01518 (HMPREF9231_1017), as in step 4 of reaction sequence 2.
9. 2-Phospho-D-glycerate <=> Phosphoenolpyruvate. Reaction R00658 (eno), as in step 5 of reaction sequence 2.
10. Phosphoenolpyruvate => Pyruvate. Reaction R00200 (pyk), as in step 6 of reaction sequence 2.

Further reactions
- Acetyl-CoA => Malonyl-CoA. ATP + Acetyl-CoA + HCO3- <=> ADP + Orthophosphate + Malonyl-CoA (R00742, EC 6.4.1.2). Catalysed by acetyl-CoA/propionyl-CoA/long-chain acyl-CoA carboxylase, biotin carboxylase, biotin carboxyl carrier protein: HMPREF9231_0303.
- Propanoyl-CoA => (S)-Methylmalonyl-CoA. ATP + Propanoyl-CoA + HCO3- <=> ADP + Orthophosphate + (S)-Methylmalonyl-CoA (R01859, EC 6.4.1.3). Catalysed by propionyl-CoA carboxylase beta subunit: HMPREF9231_0304; acetyl-CoA/propionyl-CoA/long-chain acyl-CoA carboxylase, biotin carboxylase, biotin carboxyl carrier protein: HMPREF9231_0303.
- Succinate <=> Fumarate. Quinone + Succinate <=> Hydroquinone + Fumarate (R02164, EC 1.3.5.1). Catalysed by succinate dehydrogenase flavoprotein subunit: HMPREF9231_0988; succinate dehydrogenase iron-sulfur subunit: HMPREF9231_0611.
- Acetoacetyl-CoA <=> Acetyl-CoA. 2 Acetyl-CoA <=> CoA + Acetoacetyl-CoA (R00238, EC 2.3.1.9). Catalysed by acetyl-CoA C-acetyltransferase: HMPREF9231_0432.
- Phosphoenolpyruvate => Oxaloacetate. Orthophosphate + Oxaloacetate <=> H2O + Phosphoenolpyruvate + CO2 (R00345, EC 4.1.1.31). Catalysed by phosphoenolpyruvate carboxylase: ppc (HMPREF9231_0029).
- D-Erythrose 4-phosphate + Glycerone phosphate => Sedoheptulose 1,7-bisphosphate. Sedoheptulose 1,7-bisphosphate <=> Glycerone phosphate + D-Erythrose 4-phosphate (R01829, EC 4.1.2.13). Catalysed by fructose-bisphosphate aldolase, class II: fbaA.
- Formate + Tetrahydrofolate => 10-Formyltetrahydrofolate. Tetrahydrofolate + Formate + ATP <=> ADP + Orthophosphate + 10-Formyltetrahydrofolate (R00943, EC 6.3.4.3). Catalysed by formate--tetrahydrofolate ligase: HMPREF9231_1279.
- 10-Formyltetrahydrofolate => 5,10-Methenyltetrahydrofolate. 5,10-Methenyltetrahydrofolate + H2O <=> 10-Formyltetrahydrofolate + H+ (R01655, EC 3.5.4.9). Catalysed by methylenetetrahydrofolate dehydrogenase (NADP+) / methenyltetrahydrofolate cyclohydrolase: folD (HMPREF9231_0589).
- 5,10-Methenyltetrahydrofolate => 5,10-Methylenetetrahydrofolate. 5,10-Methylenetetrahydrofolate + NADP+ <=> 5,10-Methenyltetrahydrofolate + NADPH (R01220, EC 1.5.1.5). Catalysed by methylenetetrahydrofolate dehydrogenase (NADP+) / methenyltetrahydrofolate cyclohydrolase: folD.
- 5,10-Methylenetetrahydrofolate => 5-Methyltetrahydrofolate. 5-Methyltetrahydrofolate + NAD+ <=> 5,10-Methylenetetrahydrofolate + NADH + H+ (R07168, EC 1.5.1.54). Catalysed by methylenetetrahydrofolate reductase (NADH): metF (HMPREF9231_0818).
- D-arabino-Hex-3-ulose 6-phosphate <=> D-Fructose 6-phosphate (R05339, EC 5.3.1.27). Catalysed by 6-phospho-3-hexuloisomerase: HMPREF9231_0283.
- O-Phospho-L-serine => L-Serine. O-Phospho-L-serine + H2O <=> L-Serine + Orthophosphate (R00582, EC 3.1.3.3). Catalysed by phosphoserine phosphatase: serB (HMPREF9231_0776).
- D-Ribose 5-phosphate <=> 5-Phospho-alpha-D-ribose 1-diphosphate. ATP + D-Ribose 5-phosphate <=> AMP + 5-Phospho-alpha-D-ribose 1-diphosphate (R01049, EC 2.7.6.1). Catalysed by ribose-phosphate pyrophosphokinase: prs (HMPREF9231_0378), prs (HMPREF9231_0708).
- Succinate semialdehyde <=> 4-Hydroxybutanoic acid. 4-Hydroxybutanoic acid + NAD+ <=> Succinate semialdehyde + NADH + H+ (R01644, EC 1.1.1.61). Catalysed by 4-hydroxybutyrate dehydrogenase: HMPREF9231_0570.
- alpha-D-Glucose 6-phosphate <=> beta-D-Fructose 6-phosphate (R02740, EC 5.3.1.9). Catalysed by glucose-6-phosphate isomerase: pgi.
- L-Serine => Ammonia + Pyruvate. L-Serine <=> Pyruvate + Ammonia (R00220, EC 4.3.1.17). Catalysed by L-serine dehydratase: HMPREF9231_1100.
- D-Gluconic acid => 6-Phospho-D-gluconate. ATP + D-Gluconic acid <=> ADP + 6-Phospho-D-gluconate (R01737, EC 2.7.1.12). Catalysed by gluconokinase: aroK (HMPREF9231_1260).

The pathway described above: Carbon metabolism - Gardnerella vaginalis HMP9231
KEGG pathway gvh01200
Class: Pathway map

Modules complete in this genome
- Cysteine biosynthesis, serine => cysteine (M00021)
- Glycolysis, core module involving three-carbon compounds (M00002)
- Pentose phosphate pathway (Pentose phosphate cycle) (M00004)
- PRPP biosynthesis, ribose-5P => PRPP (M00005)
- Pentose phosphate pathway, oxidative phase, glucose-6P => ribulose-5P (M00006)
- Pentose phosphate pathway, non-oxidative phase, fructose-6P => ribose-5P (M00007)
- Phosphate acetyltransferase-acetate kinase pathway, acetyl-CoA => acetate (M00579)
